Lipopolysaccharide/O-antigen Biosynthesis in an organism or community that the file does not name
Subsystem of 11172 (SBRG/Pseudomonas_putida_GEMs), a genome-scale metabolic model of an organism or community that the file does not name. It holds 4 reactions and 5 genes.
The model file names no subsystems; reactions are grouped by the subsystem or pathway that their identifiers have in BiGG, VMH, KEGG or MetaCyc, so a group may be only a fragment of its pathway.

1. UDP N acetylglucosamine acyltransferase hydroxydecanoyl, EC 2.3.1.129
   (R)-3-Hydroxydecanoyl-[acyl-carrier protein] + UDP-N-acetyl-D-glucosamine <=> Acyl carrier protein + UDP 3 O 3 hydroxydecanoyl N acetylglucosamine  (cytosol)
   Genes: PP_1915 and PP_1603

2. UDP 3 O acetylglucosamine deacetylase hydroxydecanoil
   H2O + UDP 3 O 3 hydroxydecanoyl N acetylglucosamine => Acetate + UDP 3 O 3 hydroxydecanoyl D glucosamine  (cytosol)
   Genes: PP_1343

3. UDP 3 O 3 hydroxymyristoyl glucosamine acyltransferase
   (R)-3-Hydroxydodecanoyl-[acyl-carrier protein] + UDP 3 O 3 hydroxydecanoyl D glucosamine => Acyl carrier protein + H+ + UDP 2 3 3 hydroxydode decanoyl glucosamine  (cytosol)
   Genes: PP_1601

4. Lipid A disaccaride synthase, EC 2.4.1.182
   2 3 3 hydroxydode decanoyl beta D glucosaminyl 1 phosphate + UDP 2 3 3 hydroxydode decanoyl glucosamine => H+ + Lipid A Disaccharide dode and decanoyl + UDP  (cytosol)
   Genes: PP_1604